Sulfur cycle - Vibrio tubiashii
KEGG pathway vtu01320
Organism: Vibrio tubiashii (Prokaryotes > Bacteria > other Gammaproteobacteria > Vibrio)
Genes are placed on KEGG's reference pathway by orthology. The organism may not use every step.
Only part of this genome's gene assignments is listed here.
Class: Pathway map

Assimilatory sulfate reduction, sulfate => H2S (module M00176, complete in this genome)
1) Sulfate => Adenylyl sulfate. ATP + Sulfate <=> Diphosphate + Adenylyl sulfate (R00529, EC 2.7.7.4). Catalysed by sulfate adenylyltransferase subunit 1: IX91_01355; sulfate adenylyltransferase subunit 2: IX91_01350.
2) Adenylyl sulfate => 3'-Phosphoadenylyl sulfate. ATP + Adenylyl sulfate <=> ADP + 3'-Phosphoadenylyl sulfate (R00509, EC 2.7.1.25). Catalysed by adenylylsulfate kinase: IX91_01365.
3) 3'-Phosphoadenylyl sulfate => Sulfite. Thioredoxin + 3'-Phosphoadenylyl sulfate <=> Thioredoxin disulfide + Sulfite + Adenosine 3',5'-bisphosphate (R02021, EC 1.8.4.8). Catalysed by phosphoadenosine phosphosulfate reductase: IX91_01480.
4) Sulfite => Hydrogen sulfide. Hydrogen sulfide + 3 NADP+ + 3 H2O <=> Sulfite + 3 NADPH + 3 H+ (R00858, EC 1.8.1.2). Catalysed by sulfite reductase (NADPH) flavoprotein alpha-component: cysJ (IX91_01470); sulfite reductase (NADPH) hemoprotein beta-component: IX91_01475.

Further reactions
* Hydrogen sulfide => L-Cysteine. O-Acetyl-L-serine + Hydrogen sulfide <=> L-Cysteine + Acetate (R00897, EC 2.5.1.47). Catalysed by cysteine synthase: IX91_09945, IX91_11550.

Modules complete in this genome
* Cysteine biosynthesis, serine => cysteine (M00021)
* Assimilatory sulfate reduction, sulfate => H2S (M00176)
